Folate biosynthesis in Paenibacillus polymyxa SC2
Subsystem of KBase model GCF_000164985.3, a genome-scale metabolic model of Paenibacillus polymyxa SC2. It holds 15 reactions and 17 genes.
The model file names no subsystems; reactions are grouped by the subsystem or pathway that their identifiers have in BiGG, VMH, KEGG or MetaCyc, so a group may be only a fragment of its pathway.

reaction | equation | compartment | EC | gene rule | PMID
5,6,7,8-tetrahydrobiopterin:NAD+ oxidoreductase | NADH + H+ + Dihydrobiopterin ⇌ NAD + Tetrahydrobiopterin | cytosol | 1.5.1.34, 1.6.99.7 | PPSC2_RS41565 and PPSC2_RS32285 and PPSC2_RS46910 and PPSC2_RS31355 and PPSC2_RS33285 and PPSC2_RS30995 | -
5,6,7,8-tetrahydrobiopterin:NADP+ oxidoreductase | NADPH + H+ + Dihydrobiopterin ⇌ NADP + Tetrahydrobiopterin | cytosol | 1.5.1.34 | PPSC2_RS41565 and PPSC2_RS32285 and PPSC2_RS46910 and PPSC2_RS31355 and PPSC2_RS33285 and PPSC2_RS30995 | -
chorismate:L-glutamine aminotransferase | L-Glutamine + Chorismate ⇌ L-Glutamate + ADC | cytosol | 2.6.1.85 | PPSC2_RS29055 or PPSC2_RS29055 or PPSC2_RS29050 | -
7,8-dihydropteroate:L-glutamate ligase (ADP-forming) | ATP + L-Glutamate + Dihydropteroate → ADP + Phosphate + H+ + Dihydrofolate | cytosol | 6.3.2.12, 6.3.2.17 | PPSC2_RS48145 and PPSC2_RS56655 | -
Tetrahydrofolate:L-glutamate gamma-ligase (ADP-forming) | ATP + L-Glutamate + Tetrahydrofolate → ADP + Phosphate + H+ + THF-L-glutamate | cytosol | 6.3.2.17 | PPSC2_RS48145 and PPSC2_RS56655 | -
4-amino-4-deoxychorismate pyruvate-lyase | ADC → Pyruvate + H+ + ABEE | cytosol | 4.1.3.38 | PPSC2_RS29060 | -
2-amino-4-hydroxy-6-hydroxymethyl-7,8-dihydropteridine-diphosphate:4-aminobenzoate 2-amino-4-hydroxydihydropteridine-6-methenyltransferase | ABEE + 2-Amino-4-hydroxy-6-hydroxymethyl-7-8-dihydropteridinediphosphate → PPi + H+ + Dihydropteroate | cytosol | 2.5.1.15 | PPSC2_RS29065 | -
2-amino-4-hydroxy-6-hydroxymethyl-7,8-dihydropteridine:4-aminobenzoate 2-amino-4-hydroxydihydropteridine-6-methenyltransferase | ABEE + 6-hydroxymethyl dihydropterin ⇌ H2O + Dihydropteroate | cytosol | 2.5.1.15 | PPSC2_RS29065 | -
GTP 8,9-hydrolase | H2O + GTP → Formamidopyrimidine nucleoside triphosphate | cytosol | 3.5.4.16 | PPSC2_RS32680 | -
formamidopyrimidine nucleoside triphosphate amidohydrolase | H2O + Formamidopyrimidine nucleoside triphosphate ⇌ Formate + H+ + 2,5-Diaminopyrimidine nucleoside triphosphate | cytosol | 3.5.4.16 | PPSC2_RS32680 | -
2,5-Diaminopyrimidine nucleoside triphosphate mutase | 2,5-Diaminopyrimidine nucleoside triphosphate ⇌ 2,5-Diamino-6-(5'-triphosphoryl-3',4'-trihydroxy-2'-oxopentyl)- amino-4-oxopyrimidine | cytosol | 3.5.4.16 | PPSC2_RS32680 | -
2-Amino-4-hydroxy-6-(erythro-1,2,3-trihydroxypropyl) dihydropteridine triphosphate hydrolase | 2,5-Diamino-6-(5'-triphosphoryl-3',4'-trihydroxy-2'-oxopentyl)- amino-4-oxopyrimidine → H2O + 7,8-Dihydroneopterin 3'-triphosphate | cytosol | 3.5.4.16 | PPSC2_RS32680 | -
2-Amino-4-hydroxy-6-(erythro-1,2,3-trihydroxypropyl) dihydropteridine triphosphate phosphohydrolase (alkaline optimum) | 3 H2O + 7,8-Dihydroneopterin 3'-triphosphate → 3 Phosphate + 3 H+ + Dihydroneopterin | cytosol | 3.1.3.1 | PPSC2_RS35495 and PPSC2_RS42995 | -
2-amino-4-hydroxy-6-(D-erythro-1,2,3-trihydroxypropyl)-7,8-dihydropteridine glycolaldehyde-lyase | Dihydroneopterin ⇌ Glycolaldehyde + 6-hydroxymethyl dihydropterin | cytosol | 4.1.2.25 | PPSC2_RS29070 | -
ATP:2-amino-4-hydroxy-6-hydroxymethyl-7,8-dihydropteridine 6'-pyrophosphotransferase | ATP + 6-hydroxymethyl dihydropterin ⇌ AMP + H+ + 2-Amino-4-hydroxy-6-hydroxymethyl-7-8-dihydropteridinediphosphate | cytosol | 2.7.6.3 | PPSC2_RS29075 | -

Genes: PPSC2_RS29065, PPSC2_RS29070, PPSC2_RS32680, PPSC2_RS29075, PPSC2_RS35495, PPSC2_RS42995, PPSC2_RS41565, PPSC2_RS32285, PPSC2_RS46910, PPSC2_RS31355, PPSC2_RS33285, PPSC2_RS30995, PPSC2_RS29060, PPSC2_RS29055, PPSC2_RS29050, PPSC2_RS48145, PPSC2_RS56655